Pathway: Biosynthesis of nucleotide sugars - Candidatus Ornithobacterium hominis
KEGG pathway ohm01250
Organism: Candidatus Ornithobacterium hominis (Prokaryotes > Bacteria > Bacteroidota > Ornithobacterium)
Genes are placed on KEGG's reference pathway by orthology. The organism may not use every step.
Only part of this genome's gene assignments is listed here.
Class: Pathway map

CMP-KDO biosynthesis, ribulose-5P => CMP-KDO (module M00063, complete in this genome)
Step 1: D-Ribulose 5-phosphate => D-Arabinose 5-phosphate. D-Arabinose 5-phosphate <=> D-Ribulose 5-phosphate (R01530, EC 5.3.1.13). Catalysed by arabinose-5-phosphate isomerase: kpsF (MSHRCOH1_04375).
Step 2: D-Arabinose 5-phosphate => 3-Deoxy-D-manno-octulosonate 8-phosphate. 3-Deoxy-D-manno-octulosonate 8-phosphate + Orthophosphate <=> Phosphoenolpyruvate + D-Arabinose 5-phosphate + H2O (R03254, EC 2.5.1.55). Catalysed by 2-dehydro-3-deoxyphosphooctonate aldolase (KDO 8-P synthase): kdsA (MSHRCOH1_05570).
Step 3: 3-Deoxy-D-manno-octulosonate 8-phosphate => 3-Deoxy-D-manno-octulosonate. 3-Deoxy-D-manno-octulosonate 8-phosphate + H2O <=> 3-Deoxy-D-manno-octulosonate + Orthophosphate (R03350, EC 3.1.3.45). Catalysed by 3-deoxy-D-manno-octulosonate 8-phosphate phosphatase (KDO 8-P phosphatase): kdsC (MSHRCOH1_04855).
Step 4: 3-Deoxy-D-manno-octulosonate => CMP-3-deoxy-D-manno-octulosonate. CTP + 3-Deoxy-D-manno-octulosonate <=> Diphosphate + CMP-3-deoxy-D-manno-octulosonate (R03351, EC 2.7.7.38). Catalysed by 3-deoxy-manno-octulosonate cytidylyltransferase (CMP-KDO synthetase): kdsB (MSHRCOH1_08485).

dTDP-L-Rha biosynthesis, Glc-1P => dTDP-L-Rha (module M00793, complete in this genome)
Step 1: D-Glucose 1-phosphate => dTDP-glucose. dTTP + D-Glucose 1-phosphate <=> Diphosphate + dTDP-glucose (R02328, EC 2.7.7.24). Catalysed by glucose-1-phosphate thymidylyltransferase: rfbA (MSHRCOH1_08680).
Step 2: dTDP-glucose => dTDP-4-oxo-6-deoxy-D-glucose. dTDP-glucose <=> dTDP-4-oxo-6-deoxy-D-glucose + H2O (R06513, EC 4.2.1.46). Catalysed by dTDP-glucose 4,6-dehydratase: rfbB (MSHRCOH1_08665).
Step 3: dTDP-4-oxo-6-deoxy-D-glucose <=> dTDP-4-dehydro-beta-L-rhamnose (R06514, EC 5.1.3.13). Catalysed by dTDP-4-dehydrorhamnose 3,5-epimerase: rfbC (MSHRCOH1_08675).
Step 4: dTDP-4-dehydro-beta-L-rhamnose => dTDP-L-rhamnose. dTDP-L-rhamnose + NADP+ <=> dTDP-4-dehydro-beta-L-rhamnose + NADPH + H+ (R02777, EC 1.1.1.133). Catalysed by dTDP-4-dehydrorhamnose reductase: rfbD (MSHRCOH1_01580).

GDP-Man biosynthesis, Fru-6P => GDP-Man (module M01000, complete in this genome)
Step 1: D-Fructose 6-phosphate <=> D-Mannose 6-phosphate. D-Mannose 6-phosphate <=> D-Fructose 6-phosphate (R00772, EC 5.3.1.8). Catalysed by mannose-6-phosphate isomerase: manA (MSHRCOH1_02490).
Step 2: D-Mannose 6-phosphate <=> D-Mannose 1-phosphate (R01818, EC 5.4.2.8). Catalysed by phosphomannomutase: glmM (MSHRCOH1_05605).
Step 3: D-Mannose 1-phosphate => GDP-mannose. GTP + D-Mannose 1-phosphate <=> Diphosphate + GDP-mannose (R00885, EC 2.7.7.13). Catalysed by mannose-1-phosphate guanylyltransferase: rfbM (MSHRCOH1_00040).

UDP-GalNAcA biosynthesis, UDP-GlcNAc => UDP-GalNAcA (module M01036, partly present)
Step 1: UDP-N-acetyl-alpha-D-glucosamine => UDP-N-acetyl-2-amino-2-deoxy-D-glucuronate. UDP-N-acetyl-alpha-D-glucosamine + 2 NAD+ + H2O <=> UDP-N-acetyl-2-amino-2-deoxy-D-glucuronate + 2 NADH + 2 H+ (R00421, EC 1.1.1.136). Catalysed by UDP-N-acetyl-D-glucosamine/UDP-N-acetyl-D-galactosamine dehydrogenase: tuaD (MSHRCOH1_08660).
Step 2: UDP-N-acetyl-2-amino-2-deoxy-D-glucuronate <=> UDP-N-acetyl-D-galactosaminuronic acid. Reaction R08706.
Step 3: From the substrate of step 1: UDP-N-acetyl-alpha-D-glucosamine <=> UDP-N-acetyl-D-galactosamine. Reaction R00418.
Step 4: UDP-N-acetyl-D-galactosamine => UDP-N-acetyl-D-galactosaminuronic acid. UDP-N-acetyl-D-galactosamine + 2 NAD+ + H2O <=> UDP-N-acetyl-D-galactosaminuronic acid + 2 NADH + 2 H+ (R06894, EC 1.1.1.-). Catalysed by UDP-N-acetyl-D-glucosamine/UDP-N-acetyl-D-galactosamine dehydrogenase: tuaD.

Further reactions
* UDP-N-acetyl-alpha-D-glucosamine => UDP-N-acetyl-3-(1-carboxyvinyl)-D-glucosamine. Phosphoenolpyruvate + UDP-N-acetyl-alpha-D-glucosamine <=> UDP-N-acetyl-3-(1-carboxyvinyl)-D-glucosamine + Orthophosphate (R00660, EC 2.5.1.7). Catalysed by UDP-N-acetylglucosamine 1-carboxyvinyltransferase: murA (MSHRCOH1_04735).
* UDP-N-acetyl-3-(1-carboxyvinyl)-D-glucosamine => UDP-N-acetylmuramate. UDP-N-acetylmuramate + NAD+ <=> UDP-N-acetyl-3-(1-carboxyvinyl)-D-glucosamine + NADH + H+ (R03191, EC 1.3.1.98). Catalysed by UDP-N-acetylmuramate dehydrogenase: murB (MSHRCOH1_02565).
* UDP-N-acetyl-3-(1-carboxyvinyl)-D-glucosamine => UDP-N-acetylmuramate. UDP-N-acetylmuramate + NADP+ <=> UDP-N-acetyl-3-(1-carboxyvinyl)-D-glucosamine + NADPH + H+ (R03192, EC 1.3.1.98). Catalysed by UDP-N-acetylmuramate dehydrogenase: murB.
* alpha-D-Galactose => alpha-D-Galactose 1-phosphate. ATP + alpha-D-Galactose <=> ADP + alpha-D-Galactose 1-phosphate (R01092, EC 2.7.1.6). Catalysed by galactokinase: MSHRCOH1_06390.
* UDP-glucuronate <=> UDP-D-galacturonate (R01385, EC 5.1.3.6). Catalysed by UDP-glucuronate 4-epimerase: MSHRCOH1_07240.
* UDP-N-acetyl-alpha-D-glucosamine <=> UDP-N-acetyl-D-mannosamine (R00420, EC 5.1.3.14). Catalysed by UDP-N-acetylglucosamine 2-epimerase (non-hydrolysing): wecB (MSHRCOH1_08670).
* D-Glucose 1-phosphate => ADP-glucose. ATP + D-Glucose 1-phosphate <=> Diphosphate + ADP-glucose (R00948, EC 2.7.7.27). Catalysed by glucose-1-phosphate adenylyltransferase: MSHRCOH1_02930.
* alpha-D-Glucose 6-phosphate <=> D-Fructose 6-phosphate (R13199, EC 5.3.1.9). Catalysed by glucose-6-phosphate isomerase: pgi (MSHRCOH1_00295).

Modules complete in this genome
* CMP-KDO biosynthesis, ribulose-5P => CMP-KDO (M00063)
* dTDP-L-Rha biosynthesis, Glc-1P => dTDP-L-Rha (M00793)
* UDP-GlcA/GalA biosynthesis, UDP-Glc => UDP-GlcA => UDP-GalA (M00999)
* GDP-Man biosynthesis, Fru-6P => GDP-Man (M01000)
